Organism: Rattus norvegicus
Category: Metabolic
Propagated by homology from PW023754

Summary
A triglyceride (TG, triacylglycerol, TAG, or triacylglyceride) is an ester derived from glycerol and three fatty acids. Triglycerides are the main constituents of body fat in humans and other animals, as well as vegetable fat. They are also present in the blood to enable the bidirectional transference of adipose fat and blood glucose from the liver, and are a major component of human skin oils. (Wikipedia) De novo biosynthesis of triglycerides is also known as the phosphatidic acid pathway, and it is mainly associated with the liver and adipose tissue. All membrane-localized enzymes are coloured dark green in the image. First, dihydroxyacetone phosphate (or glycerone phosphate) from glycolysis is used by the cytosolic enzyme glycerol-3-phosphate dehydrogenase [NAD(+)] to synthesize sn-glycerol 3-phosphate. Second, the mitochondrial outer membrane enzyme glycerol-3-phosphate acyltransferase esterifies an acyl-group to the sn-1 position of sn-glycerol 3-phosphate to form 1-acyl-sn-glycerol 3-phosphate (lysophosphatidic acid or LPA). The next three steps are localized to the endoplasmic reticulum membrane. The enzyme 1-acyl-sn-glycerol-3-phosphate acyltransferase converts LPA into phosphatidic acid (1,2-diacyl-sn-glycerol 3-phosphate) by esterifying an acyl-group to the sn-2 position of the glycerol backbone. Next, magnesium-dependent phosphatidate phosphatase catalyzes the conversion of phosphatidic acid into diacylglycerol. Last, the enzyme diacylglycerol O-acyltransferase synthesizes triacylglycerol from diacylglycerol and a fatty acyl-CoA.

Reactions among these elements
1. Dihydroxyacetone phosphate + NADH => Glycerol 3-phosphate + NAD; catalyst: Glycerol-3-phosphate dehydrogenase [NAD(+)], cytoplasmic
2. Gondoyl-CoA + Glycerol 3-phosphate => Coenzyme A + LysoPA(20:1(11Z)/0:0); catalyst: Glycerol-3-phosphate acyltransferase (Gpat2)
3. LysoPA(20:1(11Z)/0:0) + Adrenoyl-CoA => Coenzyme A + PA(20:1(11Z)/22:4(7Z,10Z,13Z,16Z)); catalyst: 1-Acyl-sn-glycerol-3-phosphate acyltransferase
4. PA(20:1(11Z)/22:4(7Z,10Z,13Z,16Z)) + Water => DG(20:1(11Z)/22:4(7Z,10Z,13Z,16Z)/0:0) + Phosphate; catalyst: Phosphatidate phosphatase
5. DG(20:1(11Z)/22:4(7Z,10Z,13Z,16Z)/0:0) + Eicosapentaenoyl-CoA => TG(20:1(11Z)/22:4(7Z,10Z,13Z,16Z)/20:5(5Z,8Z,11Z,14Z,17Z)) + Coenzyme A; catalyst: Diacylglycerol O-acyltransferase

Proteins
Glycerol-3-phosphate dehydrogenase [NAD(+)], cytoplasmic (Gpd1, Q5I0F4)

Metabolites
Adrenoyl-CoA; Coenzyme A; DG(20:1(11Z)/22:4(7Z,10Z,13Z,16Z)/0:0); Dihydroxyacetone phosphate; Eicosapentaenoyl-CoA; Glycerol 3-phosphate; Gondoyl-CoA; Hydrogen Ion; LysoPA(20:1(11Z)/0:0); NAD; NADH; PA(20:1(11Z)/22:4(7Z,10Z,13Z,16Z)); Phosphate; TG(20:1(11Z)/22:4(7Z,10Z,13Z,16Z)/20:5(5Z,8Z,11Z,14Z,17Z)); Water

Pathway: De Novo Triacylglycerol Biosynthesis TG(20:1(11Z)/22:4(7Z,10Z,13Z,16Z)/20:5(5Z,8Z,11Z,14Z,17Z)) (PW173474)